no_parentheses (marichards/methanococcus): Methanofuran Biosynthesis
Organism: an organism or community that the file does not name
7 reactions and 6 genes.

1. L-Tyrosine carboxylase, EC 4.1.1.25, 4.1.1.28
   H + L-Tyrosine -> CO2 + Tyramine  (cytoplasm)
   Genes: mmp0131

2. Tyramine-glutamate ligase
   ATP + L-Glutamate + Tyramine -> H + Phosphate + ADP + gamma-Glutamyl-tyramine  (cytoplasm)
   Genes: mmp0564

3. 5-(aminomethyl)-3-furanmethanol-pyrophosphate condensation
   gamma-Glutamyl-tyramine + 5-(aminomethyl)-3-furanmethanol-pyrophosphate -> PPi + 4((4-(2-aminoethyl)phenoxy)methyl)-2-furanmethanamine  (cytoplasm)
   Genes: mmp0072

4. Methanofuran synthase
   L-Glutamate + H2 + 4((4-(2-aminoethyl)phenoxy)methyl)-2-furanmethanamine -> H2O + NH3 + Methanofuran  (cytoplasm)

5. Tyramine-glutamate ligase
   Glycerone-phosphate + Glyceraldehyde3-phosphate -> H + H2O + Phosphate + 4-(hydroxymethyl)-2-furancarboxaldehyde-phosphate  (cytoplasm)
   Genes: mmp0708

6. 4-HCF-P:alanine aminotransferase
   L-Alanine + 4-(hydroxymethyl)-2-furancarboxaldehyde-phosphate -> Pyruvate + 5-(aminomethyl)-3-furanmethanol-phosphate  (cytoplasm)
   Genes: mmp1072

7. 5-(aminomethyl)-3-furanmethanol-phosphate phosphorylase
   ATP + 5-(aminomethyl)-3-furanmethanol-phosphate -> ADP + 5-(aminomethyl)-3-furanmethanol-pyrophosphate  (cytoplasm)
   Genes: mmp1399